A KEGG organism pathway
Organism: Stenotrophomonas maltophilia D457 (Prokaryotes > Bacteria > other Gammaproteobacteria > Stenotrophomonas)
Derived from the reference map by orthology, which does not show that the pathway is active here.

## Interactions and regulation (reference wiring, genes placed by orthology)
* Key: -> activation, -| inhibition, => induced expression, =| repressed expression, --- binding, -+- dissociation, ..> indirect effect, -/- lost interaction, ... state change.
* ptsI -> ptsH (phosphorylation)
* ptsH -> SMD_1029 [manXa] (phosphorylation)
* SMD_1029 [manXa] is linked to D-Mannose 6-phosphate (relation type not given)
* ptsI -> ptsH/SMD_2225 [fruB] (phosphorylation)
* ptsH/SMD_2225 [fruB] -> fruA (phosphorylation)
* D-Mannose is linked to SMD_1029 [manXa] (relation type not given)
* fruK is linked to beta-D-Fructose 1,6-bisphosphate (relation type not given)
* Nitrogen is linked to SMD_1032 [ptsN] (relation type not given)

## Genes
* ptsI (SMD_1027): Phosphoenolpyruvate-protein phosphotransferase of PTS system [K08483; EC 2.7.3.9]
* ptsH (SMD_1028): Phosphocarrier protein, nitrogen regulation associated [K02784]
* SMD_1029: PTS system, mannose-specific IIA component [K02793; EC 2.7.1.191]
* SMD_2225: Phosphoenolpyruvate-protein phosphotransferase of PTS system [K23993; EC 2.7.3.9, 2.7.1.202]
* fruA (SMD_2227): PTS system, fructose-specific IIB component [K02770; EC 2.7.1.202]
* fruK (SMD_2226): 1-phosphofructokinase [K00882; EC 2.7.1.56]
* SMD_1032: PTS system nitrogen-specific IIA component,PtsN [K02806; EC 2.7.1.-]

## Compounds on the reference map, across all species
Pyruvate; D-Glucose; Ascorbate; Phosphoenolpyruvate; Sucrose; D-Glucose 6-phosphate; D-Fructose; D-Galactose; N-Acetyl-D-glucosamine; D-Mannose; Cellobiose; Maltose; Lactose; D-Mannose 6-phosphate; D-Glucosamine; D-Glucosamine 6-phosphate; D-Fructose 1,6-bisphosphate; N-Acetyl-D-glucosamine 6-phosphate; Mannitol; D-Mannitol 1-phosphate; alpha,alpha'-Trehalose 6-phosphate; Nitrogen; D-Sorbitol; alpha,alpha-Trehalose; D-Fructose 1-phosphate; Sorbitol 6-phosphate; D-Galactose 6-phosphate; N-Acetyl-D-galactosamine; Salicin; Sorbose; Chitobiose; Galactitol; D-Glucoside; D-Galactosamine; N-Acetylmuramate; Sorbose 1-phosphate; Maltose 6'-phosphate; 2-Amino-2-deoxy-D-gluconate; 6-Phospho-beta-D-glucosyl-(1,4)-D-glucose; Lactose 6'-phosphate; Arbutin; Arbutin 6-phosphate; Salicin 6-phosphate; Galactitol 1-phosphate; N-Acetyl-D-galactosamine 6-phosphate; D-Galactosamine 6-phosphate; 2-O-(alpha-D-Mannosyl)-D-glycerate; L-Ascorbate 6-phosphate; Fructoselysine; Fructoselysine 6-phosphate; Sucrose 6-phosphate; N-Acetylmuramic acid 6-phosphate; 2-O-(6-Phospho-alpha-mannosyl)-D-glycerate; D-Glucosaminate-6-phosphate; Glucoselysine; Glucoselysine-6-phosphate; N,N'-Diacetylchitobiose 6'-phosphate

This pathway is Phosphotransferase system (PTS) - Stenotrophomonas maltophilia D457.
KEGG pathway smz02060
Class: Environmental Information Processing > Membrane transport

The phosphoenolpyruvate (PEP)-dependent phosphotransferase system (PTS) is a major mechanism used by bacteria for uptake of carbohydrates, particularly hexoses, hexitols, and disaccharides, where the source of energy is from PEP. The PTS consists of two general components, enzyme I (EI) and histidine phosphocarrier protein (HPr), and of membrane-bound sugar specific permeases (enzymes II). Each enzyme II (EII) complex consists of one or two hydrophobic integral membrane domains (domains C and D) and two hydrophilic domains (domains A and B). EII complexes may exist as distinct proteins or as a single multidomain protein. The PTS catalyzes the uptake of carbohydrates and their conversion into their respective phosphoesters during transport. There are four successive phosphoryl transfers in the PTS. Initial autophosphorylation of EI, using PEP as a substrate, is followed by transfer of the phosphoryl group from EI to HPr. EIIA catalyzes the self-phosphoryl transfer from HPr after which the phosphoryl group is transferred to histidine or cysteine residues of EIIB. The sugar is transported through the membrane-bound EIIC and is phosphorylated by the appropriate sugar-specific EIIB.

## Related pathways
* Fructose and mannose metabolism
